One subsystem of SRR9220104.asm1 (Gibbons-Lab/2021_microbiome_course_data), a genome-scale metabolic model of an organism or community that the file does not name: 17 reactions and 24 genes.
The model file names no subsystems; reactions are grouped by the subsystem or pathway that their identifiers have in BiGG, VMH, KEGG or MetaCyc, so a group may be only a fragment of its pathway.

reaction | equation | compartment | EC | gene rule | PMID
Alcohol dehydrogenase (butanol) NADP depnedent | Butanol + Nicotinamide adenine dinucleotide phosphate => Butanal + H+ + Nicotinamide adenine dinucleotide phosphate - reduced | cytosol | 1.1.1.-, 1.1.1.1, 1.1.1.188, 1.1.1.2, 1.1.1.21 | k141_440_189 | -
Butanol synthase | Butanal + H+ + Nicotinamide adenine dinucleotide - reduced <=> 1-Butanol + Nicotinamide adenine dinucleotide | cytosol | 1.1.1.- | k141_31_89 or k141_440_189 or k141_536_75 or k141_605_4 or k141_710_29 or k141_751_22 or k141_751_307 | -
Butanol synthase (NADPH) | Butanal + H+ + Nicotinamide adenine dinucleotide phosphate - reduced => 1-Butanol + Nicotinamide adenine dinucleotide phosphate | cytosol | 1.1.1.-, 1.1.1.1, 1.1.1.188, 1.1.1.2, 1.1.1.21 | k141_374_36 or k141_440_189 | -
3-HYDROXYBUTYRATE-DEHYDROGENASE-RXN | (R)-3-Hydroxybutanoate + Nicotinamide adenine dinucleotide <=> Acetoacetate + H+ + Nicotinamide adenine dinucleotide - reduced | cytosol | 1.1.1.30 | k141_510_159 | -
BNOCA | Butanoyl-CoA + H+ + Nicotinamide adenine dinucleotide phosphate - reduced => Butanal + Coenzyme A + Nicotinamide adenine dinucleotide phosphate | cytosol | - | k141_440_189 | -
Butyryl-coA reductase (NADH) | Butanoyl-CoA + H+ + Nicotinamide adenine dinucleotide - reduced => Butanal + Coenzyme A + Nicotinamide adenine dinucleotide | cytosol | 1.2.1.10, 1.2.1.57, 1.2.1.87 | k141_440_189 | -
R R  butanediol dehydrogenase | R R 2 3 Butanediol + Nicotinamide adenine dinucleotide <=> R Acetoin + H+ + Nicotinamide adenine dinucleotide - reduced | cytosol | 1.1.1.4 | k141_251_111 or k141_374_63 or k141_442_407 or k141_442_71 | -
Acetoin dehydrogenase | R Acetoin + Nicotinamide adenine dinucleotide => Diacetyl + H+ + Nicotinamide adenine dinucleotide - reduced | cytosol | 1.1.1.303 | k141_31_89 or k141_510_159 | -
ACTD_1 | Diacetyl + Nicotinamide adenine dinucleotide - reduced + H+ => R Acetoin + Nicotinamide adenine dinucleotide | cytosol | - | k141_441_103 | -
Acetoin dehydrogenase | R Acetoin + Nicotinamide adenine dinucleotide phosphate => Diacetyl + H+ + Nicotinamide adenine dinucleotide phosphate - reduced | cytosol | - | k141_31_89 or k141_510_159 | -
SAOR | Diacetyl + Nicotinamide adenine dinucleotide - reduced + H+ => S-acetoin + Nicotinamide adenine dinucleotide | cytosol | - | k141_441_103 | -
AAAN | Acetaldehyde + Acetyl-CoA + H+ + Nicotinamide adenine dinucleotide - reduced <=> S-acetoin + Coenzyme A + Nicotinamide adenine dinucleotide | cytosol | - | k141_107_187 | -
3-Hydroxybutanoyl-CoA:NADP+ oxidoreductase | Acetoacetyl-CoA + H+ + Nicotinamide adenine dinucleotide phosphate - reduced <=> (S)-3-Hydroxybutanoyl-CoA + Nicotinamide adenine dinucleotide phosphate | cytosol | 1.1.1.157, 1.1.1.35 | k141_440_56 | -
HCO3 equilibration reaction | CO2 + H2O <=> H+ + Bicarbonate | cytosol | 4.2.1.1 | k141_107_150 or k141_251_273 or k141_441_11 (can also be spontaneous) | -
HMGL_2 | Hydroxymethylglutaryl CoA => Acetoacetate + Acetyl-CoA | cytosol | - | k141_440_57 or k141_440_58 or k141_441_423 or k141_464_5 | -
Phosphate butyryltransferase | Butanoyl-CoA + Phosphate <=> Butanoyl phosphate + Coenzyme A | cytosol | 2.3.1.19 | k141_441_454 | -
VACOAI_2 | 4 H+ + Vinylacetyl-CoA <=> Crotonyl-CoA | cytosol | - | - | -

Subsystem: Butanoate metabolism